Vitamin B6 metabolism - Cutibacterium acnes C1
KEGG pathway pacc00750
Organism: Cutibacterium acnes C1 (Prokaryotes > Bacteria > Actinomycetota > Cutibacterium)
Derived from the reference map by orthology, which does not show that the pathway is active here.
Class: Metabolism > Metabolism of cofactors and vitamins

Reactions:
- 2-Oxo-3-hydroxy-4-phosphobutanoate <=> O-Phospho-4-hydroxy-L-threonine. O-Phospho-4-hydroxy-L-threonine + 2-Oxoglutarate <=> 2-Oxo-3-hydroxy-4-phosphobutanoate + L-Glutamate (R05085, EC 2.6.1.52). Catalysed by phosphoserine aminotransferase: PAC1_02480.
- D-Ribose 5-phosphate + D-Glyceraldehyde 3-phosphate + L-Glutamine => Pyridoxal phosphate. D-Ribose 5-phosphate + D-Glyceraldehyde 3-phosphate + L-Glutamine <=> Pyridoxal phosphate + L-Glutamate + 3 H2O + Orthophosphate (R10089, EC 4.3.3.6). Catalysed by pyridoxal 5'-phosphate synthase pdxS subunit: PAC1_05085; pyridoxal 5'-phosphate synthase pdxT subunit: PAC1_05090.
- O-Phospho-4-hydroxy-L-threonine => 4-Hydroxy-L-threonine. O-Phospho-4-hydroxy-L-threonine + H2O <=> 4-Hydroxy-L-threonine + Orthophosphate (R05086, EC 4.2.3.1). Catalysed by threonine synthase: PAC1_06560.
- Pyridoxal => Pyridoxal phosphate. ATP + Pyridoxal <=> ADP + Pyridoxal phosphate (R00174, EC 2.7.1.35). Catalysed by pyridoxine kinase: PAC1_06395, PAC1_08815.
- Pyridoxine => Pyridoxine phosphate. ATP + Pyridoxine <=> ADP + Pyridoxine phosphate (R01909, EC 2.7.1.35). Catalysed by pyridoxine kinase: PAC1_06395, PAC1_08815.
- Pyridoxamine => Pyridoxamine phosphate. ATP + Pyridoxamine <=> ADP + Pyridoxamine phosphate (R02493, EC 2.7.1.35). Catalysed by pyridoxine kinase: PAC1_06395, PAC1_08815.

Modules complete in this genome:
- Pyridoxal phosphate biosynthesis, R5P + glyceraldehyde-3P + glutamine => pyridoxal-P (M00916)
